genome-scale metabolic model for Pseudomonas aeruginosa PAO1 (medeirosfilho1/Integration-paeruginosa): Folate biosynthesis
Organism: Pseudomonas aeruginosa PAO1
15 reactions and 15 genes.

reaction | equation | compartment | EC | gene rule | PMID
GTP 7,8-8,9-dihydrolase | H2O + GTP → Formate + H+ + 7,8-Dihydroneopterin 3'-triphosphate | cytosol | 3.5.4.16 | (folE2 [PA1674]) or (folE1 [PA3438]) or (PA5539) | -
Formamidopyrimidine nucleoside triphosphate 7,8-8,9-dihydrolase | H2O + Formamidopyrimidine nucleoside triphosphate ⇌ Formate + H+ + 2,5-Diaminopyrimidine nucleoside triphosphate | cytosol | 3.5.4.16 | (folE2 [PA1674]) or (folE1 [PA3438]) or (PA5539) | -
GTP 7,8-8,9-dihydrolase | 2,5-Diaminopyrimidine nucleoside triphosphate ⇌ 2,5-Diamino-6-(5'-triphosphoryl-3',4'-trihydroxy-2'-oxopentyl)- amino-4-oxopyrimidine | cytosol | 3.5.4.16 | (folE2 [PA1674]) or (folE1 [PA3438]) or (PA5539) | -
2-Amino-4-hydroxy-6-(erythro-1,2,3-trihydroxypropyl) | 7,8-Dihydroneopterin 3'-triphosphate → H+ + Triphosphate + 6-Pyruvoyltetrahydropterin | cytosol | 4.2.3.12 | PA2666 | -
2-Amino-4-hydroxy-6-(erythro-1,2,3-trihydroxypropyl) | H2O + 7,8-Dihydroneopterin 3'-triphosphate → 2,5-Diamino-6-(5'-triphosphoryl-3',4'-trihydroxy-2'-oxopentyl)- amino-4-oxopyrimidine | cytosol | 3.5.4.16 | (folE2 [PA1674]) or (folE1 [PA3438]) or (PA5539) | -
GTP 7,8-8,9-dihydrolase | H2O + GTP → Formamidopyrimidine nucleoside triphosphate | cytosol | 3.5.4.16 | (folE2 [PA1674]) or (folE1 [PA3438]) or (PA5539) | -
Tetrahydrofolate:L-glutamate gamma-ligase (ADP-forming) | ATP + L-Glutamate + Tetrahydrofolate ⇌ ADP + Phosphate + H+ + THF-L-glutamate | cytosol | 6.3.2.17 | folC [PA3111] | -
chorismate:L-glutamine aminotransferase | L-Glutamate + ADC ⇌ L-Glutamine + Chorismate | cytosol | 2.6.1.85 | (spuA [PA0297]) or (PA0531) or (pabB [PA1758]) or (PA3459) | -
NADPH:6,7-dihydropteridine oxidoreductase | NADPH + H+ + Dihydrobiopterin → NADP + Tetrahydrobiopterin | cytosol | 1.5.1.34 | morB [PA2932] | -
4-amino-4-deoxychorismate pyruvate-lyase | ADC → Pyruvate + H+ + ABEE | cytosol | 4.1.3.38 | pabC [PA2964] | -
2-Amino-4-hydroxy-6-hydroxymethyl-7,8-dihydropteridine:4- | H2O + Dihydropteroate ⇌ ABEE + 6-hydroxymethyl dihydropterin | cytosol | 2.5.1.15 | folP [PA4750] | -
2-Amino-4-hydroxy-6-hydroxymethyl-7,8-dihydropteridine- | ABEE + 2-Amino-4-hydroxy-6-hydroxymethyl-7-8-dihydropteridinediphosphate → PPi + Dihydropteroate | cytosol | 2.5.1.15 | folP [PA4750] | -
7,8-dihydropteroate:L-glutamate ligase (ADP-forming) | ATP + L-Glutamate + Dihydropteroate → ADP + Phosphate + H+ + Dihydrofolate | cytosol | 6.3.2.12, 6.3.2.17 | folC [PA3111] | -
ATP:2-amino-4-hydroxy-6-hydroxymethyl-7,8-dihydropteridine | ATP + 6-hydroxymethyl dihydropterin → AMP + 2-Amino-4-hydroxy-6-hydroxymethyl-7-8-dihydropteridinediphosphate | cytosol | 2.7.6.3 | (PA0583) or (folK [PA4728]) | -
2-Amino-4-hydroxy-6-(D-erythro-1,2,3-trihydroxypropyl)-7,8- | Glycolaldehyde + 6-hydroxymethyl dihydropterin ⇌ Dihydroneopterin | cytosol | 4.1.2.25 | folB [PA0582] | -

Genes: folE2, folE1, PA5539, folC, spuA, PA0531, pabB, PA3459, morB, folP, PA0583, folK, folB, PA2666, pabC